A KEGG organism pathway
Organism: Pseudomonas paraeruginosa (Prokaryotes > Bacteria > other Gammaproteobacteria > Pseudomonas)
The steps and any description are KEGG's general ones. This genome's genes are matched to them by orthology.
Only part of this genome's gene assignments is listed here. (part 5 of 7)

## Further reactions
3-Dehydroquinate <=> 3-Dehydroshikimate. 3-Dehydroquinate <=> 3-Dehydroshikimate + H2O (R03084, EC 4.2.1.10). Catalysed by 3-dehydroquinate dehydratase II: aroQ (B7D75_01240), aroQ (B7D75_25220).
Acetate <=> Acetyl-CoA. ATP + Acetate + CoA <=> AMP + Diphosphate + Acetyl-CoA (R00235, EC 6.2.1.1). Catalysed by acetyl-CoA synthetase: B7D75_12390, acs (B7D75_20835), acs (B7D75_24540).
D-Glucose 1-phosphate <=> UDP-glucose. UTP + D-Glucose 1-phosphate <=> Diphosphate + UDP-glucose (R00289, EC 2.7.7.9). Catalysed by UTP--glucose-1-phosphate uridylyltransferase: galU (B7D75_14860).
5,10-Methylenetetrahydrofolate <=> 5-Methyltetrahydrofolate. 5-Methyltetrahydrofolate + NAD+ <=> 5,10-Methylenetetrahydrofolate + NADH + H+ (R07168, EC 1.5.1.54). Catalysed by methylenetetrahydrofolate reductase (NADH): metF (B7D75_02160).
D-Erythrose 4-phosphate <=> 4-Phospho-D-erythronate. D-Erythrose 4-phosphate + NAD+ + H2O <=> 4-Phospho-D-erythronate + NADH + H+ (R01825, EC 1.2.1.72). Catalysed by D-erythrose 4-phosphate dehydrogenase: epd (B7D75_02775).
Pyridoxine phosphate <=> Pyridoxal phosphate. Pyridoxine phosphate + Oxygen <=> Hydrogen peroxide + Pyridoxal phosphate (R00278, EC 1.4.3.5). Catalysed by pyridoxamine 5'-phosphate oxidase: pdxH (B7D75_19810).
L-4-Hydroxyphenylglycine + L-Arginine + L-Serine <=> Nocardicin G. 5 ATP + 3 L-4-Hydroxyphenylglycine + L-Arginine + L-Serine + H2O <=> 5 AMP + 5 Diphosphate + Nocardicin G + L-4-Hydroxyphenylglycyl-L-arginine (R10880). Catalysed by MbtH protein: B7D75_13175.
D-Glyceraldehyde 3-phosphate <=> 3-Phospho-D-glycerate. D-Glyceraldehyde 3-phosphate + NADP+ + H2O <=> 3-Phospho-D-glycerate + NADPH + H+ (R01058, EC 1.2.1.9). Catalysed by glyceraldehyde-3-phosphate dehydrogenase (NADP+): B7D75_13440.
IMP <=> Inosine. IMP + H2O <=> Inosine + Orthophosphate (R01126, EC 3.1.3.5). Catalysed by 5'/3'-nucleotidase: B7D75_07025.
AMP <=> Adenosine. AMP + H2O <=> Adenosine + Orthophosphate (R00183, EC 3.1.3.5). Catalysed by 5'/3'-nucleotidase: B7D75_07025.
Hypoxanthine <=> Xanthine. Hypoxanthine + NAD+ + H2O <=> Xanthine + NADH + H+ (R01768, EC 1.17.1.4). Catalysed by xanthine dehydrogenase small subunit: xdhA; xanthine dehydrogenase large subunit: xdhB.
Thiamin monophosphate <=> Thiamine. Thiamin monophosphate + H2O <=> Thiamine + Orthophosphate (R02135, EC 3.1.3.1). Catalysed by alkaline phosphatase: B7D75_08505.
UDP-2,4-diacetamido-2,4,6-trideoxy-beta-L-idose <=> UDP-2,4-diacetamido-2,4,6-trideoxy-beta-L-gulose (R12563, EC 5.1.3.-). Catalysed by UDP-2,4-diacetamido-2,4,6-trideoxy-beta-L-idose 2-epimerase: neuC (B7D75_09225).
2-trans,6-trans-Farnesal <=> Farnesoic acid. 2-trans,6-trans-Farnesal + NAD+ + H2O <=> Farnesoic acid + NADH + H+ (R08146, EC 1.2.1.3). Catalysed by aldehyde dehydrogenase (NAD+): B7D75_17815, B7D75_25485.
5,6-Dihydrouracil <=> 3-Ureidopropionate. 5,6-Dihydrouracil + H2O <=> 3-Ureidopropionate (R02269, EC 3.5.2.2). Catalysed by dihydropyrimidinase: hydA (B7D75_02220).
(R)-5,6-Dihydrothymine <=> (R)-3-Ureidoisobutyrate. (R)-5,6-Dihydrothymine + H2O <=> (R)-3-Ureidoisobutyrate (R03055, EC 3.5.2.2). Catalysed by dihydropyrimidinase: hydA.
Carbamoyl phosphate <=> N-Carbamoyl-L-aspartate. Carbamoyl phosphate + L-Aspartate <=> Orthophosphate + N-Carbamoyl-L-aspartate (R01397, EC 2.1.3.2). Catalysed by aspartate carbamoyltransferase catalytic subunit: pyrB (B7D75_02020).
(S)-Malate <=> Glyoxylate. (S)-Malate + CoA <=> Acetyl-CoA + H2O + Glyoxylate (R00472, EC 2.3.3.9). Catalysed by malate synthase: B7D75_02425.
Nicotinate <=> 6-Hydroxynicotinate. Nicotinate + H2O + 2 Ferricytochrome <=> 6-Hydroxynicotinate + 2 Ferrocytochrome + 2 H+ (R09473, EC 1.17.2.1). Catalysed by nicotinate dehydrogenase subunit A: B7D75_16870; nicotinate dehydrogenase subunit B: B7D75_16875.
L-Cystathionine <=> L-Cysteine. L-Cystathionine + H2O <=> L-Cysteine + Ammonia + 2-Oxobutanoate (R01001, EC 4.4.1.1). Catalysed by cystathionine gamma-lyase: B7D75_02010.
7,8-Dihydroneopterin 3'-triphosphate <=> 6-Pyruvoyltetrahydropterin. 7,8-Dihydroneopterin 3'-triphosphate <=> 6-Pyruvoyltetrahydropterin + Triphosphate (R04286, EC 4.2.3.12). Catalysed by 6-pyruvoyltetrahydropterin/6-carboxytetrahydropterin synthase: queD.
L-Serine <=> O-Acetyl-L-serine. L-Serine + Acetyl-CoA <=> O-Acetyl-L-serine + CoA (R00586, EC 2.3.1.30). Catalysed by serine O-acetyltransferase: cysE (B7D75_05985).
dTDP <=> dTTP. ATP + dTDP <=> ADP + dTTP (R02093, EC 2.7.4.6). Catalysed by nucleoside-diphosphate kinase: B7D75_06030.
ADP-D-glycero-beta-D-manno-heptose <=> ADP-L-glycero-beta-D-manno-heptose (R05176, EC 5.1.3.20). Catalysed by ADP-L-glycero-D-manno-heptose 6-epimerase: rfaD (B7D75_08340).
Propanoyl-CoA <=> Propenoyl-CoA. Electron-transferring flavoprotein + Propanoyl-CoA <=> Reduced electron-transferring flavoprotein + Propenoyl-CoA (R04432, EC 1.3.8.1). Catalysed by butyryl-CoA dehydrogenase: B7D75_12405.
3-Oxopropanoate <=> Acetyl-CoA. 3-Oxopropanoate + CoA + NAD+ <=> Acetyl-CoA + CO2 + NADH + H+ (R00705, EC 1.2.1.18, 1.2.1.27). Catalysed by malonate-semialdehyde dehydrogenase (acetylating) / methylmalonate-semialdehyde dehydrogenase: mmsA (B7D75_00705), mmsA (B7D75_07315), mmsA (B7D75_21545).
3-Oxopropanoate <=> Acetyl-CoA. 3-Oxopropanoate + CoA + NADP+ <=> Acetyl-CoA + CO2 + NADPH + H+ (R00706, EC 1.2.1.18). Catalysed by malonate-semialdehyde dehydrogenase (acetylating) / methylmalonate-semialdehyde dehydrogenase: mmsA.
Reduced FMN <=> FMN. Reduced FMN + NAD+ <=> FMN + NADH + H+ (R05705, EC 1.5.1.36). Catalysed by flavin reductase (NADH): hpaC (B7D75_04245).
1-Dephospho-KDO2-lipid A <=> 1-PEtN-KDO2-lipid A. Phosphatidylethanolamine + 1-Dephospho-KDO2-lipid A <=> Diacylglycerol + 1-PEtN-KDO2-lipid A (R12202, EC 2.7.8.43). Catalysed by lipid A ethanolaminephosphotransferase: B7D75_15130.
L-Serine <=> Pyruvate. L-Serine <=> Pyruvate + Ammonia (R00220, EC 4.3.1.19). Catalysed by threonine dehydratase: ilvA.
3-Aminopropanal <=> beta-Alanine. 3-Aminopropanal + NAD+ + H2O <=> beta-Alanine + NADH + H+ (R00904, EC 1.2.1.3). Catalysed by aldehyde dehydrogenase (NAD+): B7D75_17815, B7D75_25485.
8-Amino-7-(carboxyamino)nonanoate <=> Dethiobiotin. 8-Amino-7-(carboxyamino)nonanoate + ATP <=> Dethiobiotin + ADP + Orthophosphate (R12934, EC 6.3.3.3). Catalysed by dethiobiotin synthetase: bioD.
CDP-4-dehydro-6-deoxy-D-glucose <=> CDP-4-dehydro-3,6-dideoxy-D-glucose. CDP-4-dehydro-3,6-dideoxy-D-glucose + NAD+ + H2O <=> CDP-4-dehydro-6-deoxy-D-glucose + NADH + H+ (R03391, EC 1.17.1.1). Catalysed by CDP-4-dehydro-6-deoxyglucose reductase, E3: B7D75_27145.
CDP-4-dehydro-6-deoxy-D-glucose <=> CDP-4-dehydro-3,6-dideoxy-D-glucose. CDP-4-dehydro-3,6-dideoxy-D-glucose + NADP+ + H2O <=> CDP-4-dehydro-6-deoxy-D-glucose + NADPH + H+ (R03392, EC 1.17.1.1). Catalysed by CDP-4-dehydro-6-deoxyglucose reductase, E3: B7D75_27145.
ADP <=> ATP. ATP + NDP <=> ADP + Nucleoside triphosphate (R00331, EC 2.7.4.6). Catalysed by nucleoside-diphosphate kinase: B7D75_06030.
GDP <=> GTP. ATP + GDP <=> ADP + GTP (R00330, EC 2.7.4.6). Catalysed by nucleoside-diphosphate kinase: B7D75_06030.
1D-myo-Inositol 3-phosphate <=> myo-Inositol. 1D-myo-Inositol 3-phosphate + H2O <=> myo-Inositol + Orthophosphate (R01187, EC 3.1.3.25). Catalysed by myo-inositol-1(or 4)-monophosphatase: B7D75_05975.
(S)-Malate <=> Pyruvate + CO2. (S)-Malate + NADP+ <=> Pyruvate + CO2 + NADPH + H+ (R00216, EC 1.1.1.40). Catalysed by malate dehydrogenase (oxaloacetate-decarboxylating)(NADP+): B7D75_26185.
UDP-alpha-D-galactose <=> UDP-glucose. UDP-glucose <=> UDP-alpha-D-galactose (R00291, EC 5.1.3.2). Catalysed by UDP-glucose 4-epimerase: B7D75_04365.
sn-Glycerol 3-phosphate <=> 1-Acyl-sn-glycerol 3-phosphate. sn-Glycerol 3-phosphate + Acyl-CoA <=> 1-Acyl-sn-glycerol 3-phosphate + CoA (R00851, EC 2.3.1.15). Catalysed by glycerol-3-phosphate O-acyltransferase: B7D75_06785.
1-Acyl-sn-glycerol 3-phosphate <=> Phosphatidate. Phosphatidate + CoA <=> 1-Acyl-sn-glycerol 3-phosphate + Acyl-CoA (R02241, EC 2.3.1.51). Catalysed by 1-acyl-sn-glycerol-3-phosphate acyltransferase: B7D75_00025.
2,5-Dioxopentanoate <=> 2-Oxoglutarate. 2,5-Dioxopentanoate + NADP+ + H2O <=> 2-Oxoglutarate + NADPH + H+ (R00264, EC 1.2.1.3). Catalysed by aldehyde dehydrogenase (NAD+): B7D75_17815, B7D75_25485.
GMP <=> Guanosine. GMP + H2O <=> Guanosine + Orthophosphate (R01227, EC 3.1.3.5). Catalysed by 5'/3'-nucleotidase: B7D75_07025.
3-(Methylthio)propanoyl-CoA <=> 3-(Methylthio)acryloyl-CoA. 3-(Methylthio)propanoyl-CoA + Acceptor <=> 3-(Methylthio)acryloyl-CoA + Reduced acceptor (R11130, EC 1.3.99.41). Catalysed by 3-(methylsulfanyl)propanoyl-CoA dehydrogenase: B7D75_02535, B7D75_02540, B7D75_02550, B7D75_03760, B7D75_18745.
Phenylpyruvate <=> L-Phenylalanine. L-Phenylalanine + 2-Oxoglutarate <=> Phenylpyruvate + L-Glutamate (R00694, EC 2.6.1.1, 2.6.1.57, 2.6.1.9). Catalysed by aspartate aminotransferase: B7D75_20940; histidinol-phosphate aminotransferase: B7D75_09180, B7D75_12515, B7D75_22895; aromatic-amino-acid transaminase: B7D75_09330.
4-Aminobutanoate <=> Succinate semialdehyde. 4-Aminobutanoate + 2-Oxoglutarate <=> Succinate semialdehyde + L-Glutamate (R01648, EC 2.6.1.19). Catalysed by 5-aminovalerate/4-aminobutyrate aminotransferase: B7D75_01310.
Succinate semialdehyde <=> Succinate. Succinate semialdehyde + NAD+ + H2O <=> Succinate + NADH + H+ (R00713, EC 1.2.1.16). Catalysed by succinate-semialdehyde dehydrogenase / glutarate-semialdehyde dehydrogenase: B7D75_01300, B7D75_22325.
Succinate semialdehyde <=> Succinate. Succinate semialdehyde + NADP+ + H2O <=> Succinate + NADPH + H+ (R00714, EC 1.2.1.16, 1.2.1.79). Catalysed by succinate-semialdehyde dehydrogenase / glutarate-semialdehyde dehydrogenase: B7D75_01300, B7D75_22325.
Prephenate <=> L-Arogenate. Oxaloacetate + L-Arogenate <=> L-Aspartate + Prephenate (R01731, EC 2.6.1.57). Catalysed by aromatic-amino-acid transaminase: B7D75_09330.
Benzyl alcohol <=> Benzaldehyde. Benzyl alcohol + NAD+ <=> Benzaldehyde + NADH + H+ (R01763, EC 1.1.1.90). Catalysed by aryl-alcohol dehydrogenase: B7D75_20205.
Siroheme <=> 12,18-Didecarboxysiroheme. Siroheme <=> 12,18-Didecarboxysiroheme + 2 CO2 (R12000, EC 4.1.1.111). Catalysed by siroheme decarboxylase: B7D75_02570, B7D75_02575, B7D75_02585.
Choline <=> Betaine aldehyde. Choline + Acceptor <=> Betaine aldehyde + Reduced acceptor (R01025, EC 1.1.99.1). Catalysed by choline dehydrogenase: betA (B7D75_27860).
Nitrate <=> Nitrite. Nitrate + Hydroquinone <=> Nitrite + Quinone + H2O (R09497, EC 1.7.5.1). Catalysed by nitrate reductase / nitrite oxidoreductase, beta subunit: narH; nitrate reductase gamma subunit: narI.
Starch <=> D-Glucose 1-phosphate. Starch + Orthophosphate <=> Amylose + D-Glucose 1-phosphate (R02111, EC 2.4.1.1). Catalysed by 4-alpha-glucanotransferase: malQ (B7D75_14275).
Hexadecanoic acid <=> Palmitoyl-CoA. ATP + Hexadecanoic acid + CoA <=> AMP + Palmitoyl-CoA + Diphosphate (R01280, EC 6.2.1.3). Catalysed by long-chain-fatty-acid---CoA ligase: B7D75_08480, B7D75_08485.
Ubiquinone + NADH + H+ => Ubiquinol + NAD+. Ubiquinone + NADH + H+ + 4 H+ <=> Ubiquinol + NAD+ + 4 H+ (R11945, EC 7.1.1.2). Catalysed by NADH-quinone oxidoreductase subunit A: B7D75_11820, B7D75_15525.
2-Oxoadipate <=> Glutaryl-CoA. 2-Oxoadipate + CoA + NAD+ <=> Glutaryl-CoA + CO2 + NADH + H+ (R01933, EC 1.2.1.-). Catalysed by dihydrolipoyl dehydrogenase: lpdA; 2-oxoglutarate dehydrogenase E2 component (dihydrolipoamide succinyltransferase): B7D75_16950.
Malonyl-[acyl-carrier protein] + Hexadecanoyl-[acp] <=> 3-Oxostearoyl-[acp]. Hexadecanoyl-[acp] + Malonyl-[acyl-carrier protein] <=> 3-Oxostearoyl-[acp] + Acyl-carrier protein + CO2 (R07762, EC 2.3.1.179, 2.3.1.41). Catalysed by 3-oxoacyl-[acyl-carrier-protein] synthase I: B7D75_00540, B7D75_16835; 3-oxoacyl-[acyl-carrier-protein] synthase II: fabF.
3-Oxostearoyl-[acp] <=> (3R)-3-Hydroxyoctadecanoyl-[acyl-carrier protein]. 3-Oxostearoyl-[acp] + NADPH + H+ <=> (3R)-3-Hydroxyoctadecanoyl-[acyl-carrier protein] + NADP+ (R07763, EC 1.1.1.100). Catalysed by 3-oxoacyl-[acyl-carrier protein] reductase: B7D75_00965, B7D75_04260, fabG, B7D75_17555, B7D75_22595, B7D75_24830, B7D75_28715.
(3R)-3-Hydroxyoctadecanoyl-[acyl-carrier protein] <=> (2E)-Octadecenoyl-[acp]. (3R)-3-Hydroxyoctadecanoyl-[acyl-carrier protein] <=> (2E)-Octadecenoyl-[acp] + H2O (R07764, EC 2.3.1.-, 4.2.1.-). Catalysed by 3-hydroxyacyl-[acyl-carrier-protein] dehydratase: fabZ.
(2E)-Octadecenoyl-[acp] <=> Octadecanoyl-[acyl-carrier protein]. (2E)-Octadecenoyl-[acp] + NADH + H+ <=> Octadecanoyl-[acyl-carrier protein] + NAD+ (R07765, EC 1.3.1.9). Catalysed by enoyl-[acyl-carrier protein] reductase I: B7D75_15970.
Retinol <=> Retinal. Retinol + NAD+ <=> Retinal + NADH + H+ (R02124, EC 1.1.1.1). Catalysed by S-(hydroxymethyl)glutathione dehydrogenase / alcohol dehydrogenase: B7D75_07005; alcohol dehydrogenase, propanol-preferring: B7D75_28155.
Pantetheine 4'-phosphate <=> Dephospho-CoA. Dephospho-CoA + H2O <=> Pantetheine 4'-phosphate + AMP (R03036, EC 3.6.1.9). Catalysed by nucleoside triphosphate diphosphatase: B7D75_20515.
Acetoacetyl-CoA <=> Acetoacetate. Succinyl-CoA + Acetoacetate <=> Succinate + Acetoacetyl-CoA (R00410, EC 2.8.3.5). Catalysed by 3-oxoacid CoA-transferase subunit A: B7D75_15000.
Acetoacetyl-CoA <=> Acetoacetate. ATP + Acetoacetate + CoA <=> AMP + Diphosphate + Acetoacetyl-CoA (R01357, EC 6.2.1.16). Catalysed by acetoacetyl-CoA synthetase: B7D75_15010.
Acetoacetyl-CoA <=> (S)-3-Hydroxybutanoyl-CoA. (S)-3-Hydroxybutanoyl-CoA + NADP+ <=> Acetoacetyl-CoA + NADPH + H+ (R01976, EC 1.1.1.157). Catalysed by 3-hydroxybutyryl-CoA dehydrogenase: B7D75_07210, B7D75_16740.
(S)-3-Hydroxybutanoyl-CoA <=> (R)-3-Hydroxybutanoyl-CoA (R03276, EC 5.1.2.3). Catalysed by 3-hydroxyacyl-CoA dehydrogenase / enoyl-CoA hydratase / 3-hydroxybutyryl-CoA epimerase: B7D75_16360; 3-hydroxyacyl-CoA dehydrogenase / enoyl-CoA hydratase / 3-hydroxybutyryl-CoA epimerase / enoyl-CoA isomerase: fadB.
Crotonoyl-CoA <=> Butanoyl-CoA. Butanoyl-CoA + NAD+ <=> Crotonoyl-CoA + NADH + H+ (R01171, EC 1.3.1.44). Catalysed by enoyl-[acyl-carrier protein] reductase / trans-2-enoyl-CoA reductase (NAD+): B7D75_10430.
3-Oxopropanoate <=> beta-Alanine. L-Alanine + 3-Oxopropanoate <=> Pyruvate + beta-Alanine (R00907, EC 2.6.1.18). Catalysed by beta-alanine--pyruvate transaminase: B7D75_00715, B7D75_27535.
Propanoyl-CoA <=> Propanoyl phosphate. Propanoyl-CoA + Orthophosphate <=> Propanoyl phosphate + CoA (R00921, EC 2.3.1.8). Catalysed by phosphate acetyltransferase: B7D75_21120.
Propanoyl-CoA <=> 2-Methylacetoacetyl-CoA. Propanoyl-CoA + Acetyl-CoA <=> CoA + 2-Methylacetoacetyl-CoA (R00927, EC 2.3.1.16). Catalysed by acetyl-CoA acyltransferase: B7D75_07765, fadA.
Propanoyl-CoA <=> Enzyme N6-(S-propyldihydrolipoyl)lysine. Propanoyl-CoA + Enzyme N6-(dihydrolipoyl)lysine <=> CoA + Enzyme N6-(S-propyldihydrolipoyl)lysine (R10998, EC 2.3.1.168). Catalysed by 2-oxoisovalerate dehydrogenase E2 component (dihydrolipoyl transacylase): B7D75_07915, B7D75_13720.
2-Chloro-3-oxoadipate <=> 2,5-Dichloro-4-oxohex-2-enedioate. 2,5-Dichloro-4-oxohex-2-enedioate + 2 NADH + 2 H+ <=> 2-Chloro-3-oxoadipate + Hydrochloric acid + 2 NAD+ (R06848, EC 1.3.1.32). Catalysed by maleylacetate reductase: B7D75_17810.
Fumarate <=> L-Aspartate. L-Aspartate <=> Fumarate + Ammonia (R00490, EC 4.3.1.1). Catalysed by aspartate ammonia-lyase: aspA (B7D75_28165).
L-Glutamate <=> L-Glutamine. L-Glutamine + H2O <=> L-Glutamate + Ammonia (R00256, EC 6.3.5.5). Catalysed by carbamoyl-phosphate synthase large subunit: carB; carbamoyl-phosphate synthase small subunit: B7D75_24680.
2-Oxoglutarate <=> L-Glutamate. 2 L-Glutamate + NADP+ <=> L-Glutamine + 2-Oxoglutarate + NADPH + H+ (R00114, EC 1.4.1.13). Catalysed by glutamate synthase (NADPH) small chain: B7D75_26130.
Glyoxylate <=> 2-Hydroxy-3-oxopropanoate. 2 Glyoxylate <=> 2-Hydroxy-3-oxopropanoate + CO2 (R00013, EC 4.1.1.47). Catalysed by tartronate-semialdehyde synthase: gcl (B7D75_17425).
Glyoxylate <=> Glycolate. Glycolate + NADP+ <=> Glyoxylate + NADPH + H+ (R00465, EC 1.1.1.79). Catalysed by glyoxylate/hydroxypyruvate/2-ketogluconate reductase: B7D75_05260.
(4R)-4-Hydroxy-2-oxoglutarate <=> L-erythro-4-Hydroxyglutamate. L-erythro-4-Hydroxyglutamate + 2-Oxoglutarate <=> (4R)-4-Hydroxy-2-oxoglutarate + L-Glutamate (R05052, EC 2.6.1.1). Catalysed by aspartate aminotransferase: B7D75_20940.
Glycolaldehyde <=> Glycolate. Glycolaldehyde + NAD+ + H2O <=> Glycolate + NADH + H+ (R01333, EC 1.2.1.21). Catalysed by lactaldehyde dehydrogenase / glycolaldehyde dehydrogenase: B7D75_22295.
Pyridoxine <=> Pyridoxine phosphate. ATP + Pyridoxine <=> ADP + Pyridoxine phosphate (R01909, EC 2.7.1.35). Catalysed by pyridoxine kinase: B7D75_28675.
Hydroxypyruvate <=> 2-Hydroxy-3-oxopropanoate (R01394, EC 5.3.1.22). Catalysed by hydroxypyruvate isomerase: hyi (B7D75_17430).
Ammonia <=> Hydroxylamine. Ammonia + NAD+ + H2O <=> Hydroxylamine + NADH + H+ (R00143, EC 1.7.99.1). Catalysed by nitrite reductase (NO-forming) / hydroxylamine reductase: B7D75_02605.
Ammonia <=> Carbamoyl phosphate. ATP + Ammonia + HCO3- <=> ADP + Carbamoyl phosphate + H2O (R00150, EC 2.7.2.2). Catalysed by carbamate kinase: arcC (B7D75_26820).
alpha-Aminopropiononitrile <=> Alanine. alpha-Aminopropiononitrile + 2 H2O <=> Alanine + Ammonia (R03542, EC 3.5.5.1). Catalysed by nitrilase: B7D75_13895.
gamma-Amino-gamma-cyanobutanoate <=> Glutamate. gamma-Amino-gamma-cyanobutanoate + 2 H2O <=> Glutamate + Ammonia (R01887, EC 3.5.5.1). Catalysed by nitrilase: B7D75_13895.
Oxaloacetate <=> Pyruvate. Oxaloacetate <=> Pyruvate + CO2 (R00217, EC 4.1.1.112). Catalysed by oxaloacetate decarboxylase: B7D75_25350.
Pyruvate <=> (S)-Lactate. (S)-Lactate + 2 Ferricytochrome c <=> Pyruvate + 2 Ferrocytochrome c + 2 H+ (R00196, EC 1.1.2.3). Catalysed by L-lactate dehydrogenase (cytochrome): B7D75_13320, B7D75_24750.
Acetate <=> Acetyl-CoA. ATP + Acetate + CoA <=> ADP + Acetyl-CoA + Orthophosphate (R00229, EC 6.2.1.13). Catalysed by acetate---CoA ligase (ADP-forming): B7D75_19975.
Acetate <=> Acetyl adenylate. ATP + Acetate <=> Diphosphate + Acetyl adenylate (R00316, EC 6.2.1.1). Catalysed by acetyl-CoA synthetase: B7D75_12390, acs.
Acetyl adenylate <=> Acetyl-CoA. Acetyl adenylate + CoA <=> AMP + Acetyl-CoA (R00236, EC 6.2.1.1). Catalysed by acetyl-CoA synthetase: B7D75_12390, acs.
Acetaldehyde <=> Acetate. Acetaldehyde + NAD+ + H2O <=> Acetate + NADH + H+ (R00710, EC 1.2.1.3). Catalysed by aldehyde dehydrogenase (NAD+): B7D75_17815, B7D75_25485.
Acetaldehyde <=> Acetate. Acetaldehyde + NADP+ + H2O <=> Acetate + NADPH + H+ (R00711, EC 1.2.1.-). Catalysed by aldehyde dehydrogenase: B7D75_04640, B7D75_15075.
Methylphosphonate <=> alpha-D-Ribose 1-methylphosphonate 5-triphosphate. ATP + Methylphosphonate <=> alpha-D-Ribose 1-methylphosphonate 5-triphosphate + Adenine (R10185, EC 2.7.8.37). Catalysed by alpha-D-ribose 1-methylphosphonate 5-triphosphate synthase subunit PhnL: phnL (B7D75_08120); alpha-D-ribose 1-methylphosphonate 5-triphosphate synthase subunit PhnG: phnG (B7D75_08095).
alpha-D-Ribose 1,2-cyclic phosphate 5-phosphate <=> D-Ribose 1,5-bisphosphate. alpha-D-Ribose 1,2-cyclic phosphate 5-phosphate + H2O <=> D-Ribose 1,5-bisphosphate (R10205, EC 3.1.4.55). Catalysed by phosphoribosyl 1,2-cyclic phosphate phosphodiesterase: B7D75_08135.
D-Ribose 1,5-bisphosphate <=> 5-Phospho-alpha-D-ribose 1-diphosphate. D-Ribose 1,5-bisphosphate + ATP <=> 5-Phospho-alpha-D-ribose 1-diphosphate + ADP (R06836, EC 2.7.4.23). Catalysed by ribose 1,5-bisphosphokinase: B7D75_08130.
Methylglyoxal <=> Pyruvate. Methylglyoxal + NAD+ + H2O <=> Pyruvate + NADH + H+ (R00203, EC 1.2.1.22). Catalysed by lactaldehyde dehydrogenase / glycolaldehyde dehydrogenase: B7D75_22295.
Acetyl phosphate <=> Acetate. Acetyl phosphate + H2O <=> Acetate + Orthophosphate (R00317, EC 3.6.1.7). Catalysed by acylphosphatase: B7D75_20405.
Pyruvate <=> Acetyl-CoA. Pyruvate + CoA + NAD+ <=> Acetyl-CoA + CO2 + NADH + H+ (R00209, EC 1.2.1.104). Catalysed by pyruvate dehydrogenase E1 component: aceE (B7D75_26035); dihydrolipoyl dehydrogenase: lpdA; pyruvate dehydrogenase E2 component (dihydrolipoyllysine-residue acetyltransferase): B7D75_03935, aceF (B7D75_26045).
Pyruvate <=> (R)-Lactate. (R)-Lactate + Acceptor <=> Pyruvate + Reduced acceptor (R00297, EC 1.1.99.6). Catalysed by D-lactate dehydrogenase: B7D75_24755.
Pyruvate <=> (R)-Lactate. (R)-Lactate + NAD+ <=> Pyruvate + NADH + H+ (R00704, EC 1.1.1.28). Catalysed by D-lactate dehydrogenase: B7D75_20555.
Pyruvate <=> L-Cysteine. L-Cysteine + H2O <=> Hydrogen sulfide + Pyruvate + Ammonia (R00782, EC 4.4.1.1). Catalysed by cystathionine gamma-lyase: B7D75_02010.
L-Cystine <=> Thiocysteine. L-Cystine + H2O <=> Pyruvate + Ammonia + Thiocysteine (R02408, EC 4.4.1.1). Catalysed by cystathionine gamma-lyase: B7D75_02010.
L-Cysteate <=> 3-Sulfopyruvate. L-Cysteate + 2-Oxoglutarate <=> 3-Sulfopyruvate + L-Glutamate (R02433, EC 2.6.1.1). Catalysed by aspartate aminotransferase: B7D75_20940.
Pyruvate <=> Mercaptopyruvate. Mercaptopyruvate + Thioredoxin <=> Hydrogen sulfide + Pyruvate + Thioredoxin disulfide (R03105, EC 2.8.1.2). Catalysed by thiosulfate/3-mercaptopyruvate sulfurtransferase: B7D75_25775.
Pyruvate <=> Acetate. Pyruvate + Ubiquinone + H2O <=> Acetate + Ubiquinol + CO2 (R03145, EC 1.2.5.1). Catalysed by pyruvate dehydrogenase (quinone): B7D75_14570, B7D75_27455.
3-Sulfinylpyruvate <=> 3-Sulfino-L-alanine. 3-Sulfino-L-alanine + 2-Oxoglutarate <=> 3-Sulfinylpyruvate + L-Glutamate (R02619, EC 2.6.1.1). Catalysed by aspartate aminotransferase: B7D75_20940.
L-Cysteine + [Enzyme]-cysteine <=> [Enzyme]-S-sulfanylcysteine. [Enzyme]-cysteine + L-Cysteine <=> [Enzyme]-S-sulfanylcysteine + L-Alanine (R07460, EC 2.8.1.7). Catalysed by cysteine desulfurase: iscS (B7D75_05995).
Mercaptopyruvate <=> L-Cysteine. L-Cysteine + 2-Oxoglutarate <=> Mercaptopyruvate + Glutamate (R00896, EC 2.6.1.1). Catalysed by aspartate aminotransferase: B7D75_20940.
Phosphoenolpyruvate <=> Pyruvate. Nucleoside triphosphate + Pyruvate <=> NDP + Phosphoenolpyruvate (R02320, EC 2.7.1.40). Catalysed by pyruvate kinase: pyk.
Oxaloacetate <=> L-Aspartate. L-Aspartate + H2O + Oxygen <=> Oxaloacetate + Ammonia + Hydrogen peroxide (R00357, EC 1.4.3.16). Catalysed by L-aspartate oxidase: B7D75_21470.
2-Oxoglutarate <=> Succinyl-CoA. 2-Oxoglutarate + CoA + NAD+ <=> Succinyl-CoA + CO2 + NADH + H+ (R08549, EC 1.2.1.105). Catalysed by 2-oxoglutarate dehydrogenase E1 component: B7D75_16955; dihydrolipoyl dehydrogenase: lpdA; 2-oxoglutarate dehydrogenase E2 component (dihydrolipoamide succinyltransferase): B7D75_16950.
(3S)-Citramalyl-CoA <=> Itaconyl-CoA. (3S)-Citramalyl-CoA <=> Itaconyl-CoA + H2O (R02491, EC 4.2.1.56). Catalysed by itaconyl-CoA hydratase / mesaconyl-C4 CoA hydratase: B7D75_20880.
Long-chain acyl-[acyl-carrier protein] <=> 5'-Methylthioadenosine. Acyl-[acyl-carrier protein] + S-Adenosyl-L-methionine <=> Acyl-carrier protein + 5'-Methylthioadenosine + N-Acyl-L-homoserine lactone (R08940, EC 2.3.1.184). Catalysed by acyl homoserine lactone synthase: B7D75_17755; acyl homoserine lactone synthase: B7D75_07650.
Succinate semialdehyde <=> 2,4-Dihydroxyhept-2-enedioate. Succinate semialdehyde + Pyruvate <=> 2,4-Dihydroxyhept-2-enedioate (R01647, EC 4.1.2.52). Catalysed by 4-hydroxy-2-oxoheptanedioate aldolase: hpaI (B7D75_04050), B7D75_14010.
2-Methylpropanoyl-CoA <=> 2-Methylprop-2-enoyl-CoA. 2-Methylpropanoyl-CoA + Acceptor <=> 2-Methylprop-2-enoyl-CoA + Reduced acceptor (R02661, EC 1.3.8.1, 1.3.8.7). Catalysed by butyryl-CoA dehydrogenase: B7D75_12405; acyl-CoA dehydrogenase: B7D75_25930.
2-Methylprop-2-enoyl-CoA <=> (S)-3-Hydroxyisobutyryl-CoA. 2-Methylprop-2-enoyl-CoA + H2O <=> (S)-3-Hydroxyisobutyryl-CoA (R04224, EC 4.2.1.17). Catalysed by enoyl-CoA hydratase: B7D75_16735; 3-hydroxyacyl-CoA dehydrogenase / enoyl-CoA hydratase / 3-hydroxybutyryl-CoA epimerase: B7D75_16360; 3-hydroxyacyl-CoA dehydrogenase / enoyl-CoA hydratase / 3-hydroxybutyryl-CoA epimerase / enoyl-CoA isomerase: fadB.
(S)-Methylmalonate semialdehyde <=> Propanoyl-CoA. (S)-Methylmalonate semialdehyde + CoA + NAD+ <=> Propanoyl-CoA + CO2 + NADH + H+ (R00935, EC 1.2.1.27). Catalysed by malonate-semialdehyde dehydrogenase (acetylating) / methylmalonate-semialdehyde dehydrogenase: mmsA.
(S)-Methylmalonate semialdehyde <=> Methylmalonate. (S)-Methylmalonate semialdehyde + NAD+ + H2O <=> Methylmalonate + NADH + H+ (R03869, EC 1.2.1.3). Catalysed by aldehyde dehydrogenase (NAD+): B7D75_17815, B7D75_25485.
(S)-Methylmalonate semialdehyde <=> L-3-Aminoisobutanoate. L-Alanine + (S)-Methylmalonate semialdehyde <=> Pyruvate + L-3-Aminoisobutanoate (R04187, EC 2.6.1.18). Catalysed by beta-alanine--pyruvate transaminase: B7D75_00715, B7D75_27535.
2-Methylpropanoyl-CoA <=> [Dihydrolipoyllysine-residue (2-methylpropanoyl)transferase] S-(2-methylpropanoyl)dihydrolipoyllysine. 2-Methylpropanoyl-CoA + Enzyme N6-(dihydrolipoyl)lysine <=> CoA + [Dihydrolipoyllysine-residue (2-methylpropanoyl)transferase] S-(2-methylpropanoyl)dihydrolipoyllysine (R02662, EC 2.3.1.168). Catalysed by 2-oxoisovalerate dehydrogenase E2 component (dihydrolipoyl transacylase): B7D75_07915, B7D75_13720.
D-Phenylalanine <=> Phenylpyruvate. D-Phenylalanine + H2O + Quinone <=> Phenylpyruvate + Ammonia + Hydroquinone (R01374, EC 1.4.5.1). Catalysed by D-amino-acid dehydrogenase: B7D75_26385, B7D75_27490.
Phenylpyruvate <=> 2-Hydroxyphenylacetate. Phenylpyruvate + Oxygen <=> 2-Hydroxyphenylacetate + CO2 (R01372, EC 1.13.11.27). Catalysed by 4-hydroxyphenylpyruvate dioxygenase: hppD.
2-Phenylacetamide <=> Phenylacetic acid. 2-Phenylacetamide + H2O <=> Phenylacetic acid + Ammonia (R02540, EC 3.5.1.4). Catalysed by amidase: B7D75_01025, B7D75_03900, amiE (B7D75_08190), B7D75_21770, B7D75_22365.
Phenylacetic acid <=> Phenylacetaldehyde. Phenylacetaldehyde + NAD+ + H2O <=> Phenylacetic acid + NADH + H+ (R02536, EC 1.2.1.39). Catalysed by phenylacetaldehyde dehydrogenase: B7D75_04340.
Benzene-1,2,4-triol <=> 2-Maleylacetate. Benzene-1,2,4-triol + Oxygen <=> 2-Maleylacetate (R03891, EC 1.13.11.37). Catalysed by hydroxyquinol 1,2-dioxygenase: B7D75_17805.
Benzene-1,2,4-triol <=> 3-Hydroxy-cis,cis-muconate. Benzene-1,2,4-triol + Oxygen <=> 3-Hydroxy-cis,cis-muconate (R04061, EC 1.13.11.37). Catalysed by hydroxyquinol 1,2-dioxygenase: B7D75_17805.
2,5-Dihydroxybenzoate <=> Maleylpyruvate. 2,5-Dihydroxybenzoate + Oxygen <=> Maleylpyruvate (R02656, EC 1.13.11.4). Catalysed by gentisate 1,2-dioxygenase: gtdA (B7D75_12835).
3-Fumarylpyruvate <=> Fumarate + Pyruvate. 3-Fumarylpyruvate + H2O <=> Fumarate + Pyruvate (R01085, EC 3.7.1.20). Catalysed by fumarylpyruvate hydrolase: B7D75_12830.
L-Phenylalanine <=> N-Acetyl-L-phenylalanine. Acetyl-CoA + L-Phenylalanine <=> CoA + N-Acetyl-L-phenylalanine (R00693, EC 2.3.1.53). Catalysed by L-phenylalanine/L-methionine N-acetyltransferase: B7D75_18295.
L-Phenylalanine <=> L-Tyrosine. Tetrahydrobiopterin + L-Phenylalanine + Oxygen <=> Dihydrobiopterin + L-Tyrosine + H2O (R01795, EC 1.14.16.1). Catalysed by phenylalanine-4-hydroxylase: B7D75_20930.
4-Hydroxyphenylacetaldehyde <=> 4-Hydroxyphenylacetate. 4-Hydroxyphenylacetaldehyde + NAD+ + H2O <=> 4-Hydroxyphenylacetate + NADH + H+ (R02695, EC 1.2.1.39). Catalysed by phenylacetaldehyde dehydrogenase: B7D75_04340.
4-Hydroxyphenylacetate <=> 3,4-Dihydroxyphenylacetate. 4-Hydroxyphenylacetate + Oxygen + NADH + H+ <=> 3,4-Dihydroxyphenylacetate + NAD+ + H2O (R02698, EC 1.14.14.9). Catalysed by 4-hydroxyphenylacetate 3-monooxygenase: hpaB (B7D75_04250); flavin reductase (NADH): hpaC.
Mandelonitrile <=> Prunasin. Prunasin + H2O <=> Mandelonitrile + D-Glucose (R02558, EC 3.2.1.21). Catalysed by beta-glucosidase: B7D75_12135.
Prunasin <=> Amygdalin. Prunasin + D-Glucose <=> Amygdalin + H2O (R02985, EC 3.2.1.21). Catalysed by beta-glucosidase: B7D75_12135.
Quercetin <=> Isoquercitrin. Isoquercitrin + H2O <=> Quercetin + beta-D-Glucose (R13065, EC 3.2.1.21). Catalysed by beta-glucosidase: B7D75_12135.
Itaconate <=> Itaconyl-CoA. ATP + Itaconate + CoA <=> ADP + Orthophosphate + Itaconyl-CoA (R02404, EC 6.2.1.5). Catalysed by succinyl-CoA synthetase alpha subunit: B7D75_16935.
GTP <=> GMP. GTP + H2O <=> GMP + Diphosphate (R00426, EC 3.6.1.9). Catalysed by nucleoside triphosphate diphosphatase: B7D75_20515.
GTP <=> Guanosine 3'-diphosphate 5'-triphosphate. ATP + GTP <=> AMP + Guanosine 3'-diphosphate 5'-triphosphate (R00429, EC 2.7.6.5). Catalysed by GTP pyrophosphokinase: B7D75_20520.
Guanosine 3'-diphosphate 5'-triphosphate <=> Guanosine 3',5'-bis(diphosphate). Guanosine 3'-diphosphate 5'-triphosphate + H2O <=> Guanosine 3',5'-bis(diphosphate) + Orthophosphate (R03409, EC 3.6.1.11, 3.6.1.40). Catalysed by exopolyphosphatase / guanosine-5'-triphosphate,3'-diphosphate pyrophosphatase: ppx (B7D75_27170).
GDP <=> GTP. GTP + Pyruvate <=> GDP + Phosphoenolpyruvate (R00430, EC 2.7.1.40). Catalysed by pyruvate kinase: pyk.
Xanthosine 5'-phosphate <=> Xanthosine. Xanthosine 5'-phosphate + H2O <=> Xanthosine + Orthophosphate (R02719, EC 3.1.3.5). Catalysed by 5'/3'-nucleotidase: B7D75_07025.
dGTP <=> dGMP. dGTP + H2O <=> dGMP + Diphosphate (R01855, EC 3.6.1.-). Catalysed by XTP/dITP diphosphohydrolase: rdgB (B7D75_01940).

This pathway is Metabolic pathways - Pseudomonas paraeruginosa.
KEGG pathway ppaa01100
